One subsystem of EMBL GEMs Bacteroides pectinophilus ATCC 43243, a genome-scale metabolic model of Bacteroides pectinophilus ATCC 43243: 5 reactions and 3 genes.
The model file names no subsystems; reactions are grouped by the subsystem or pathway that their identifiers have in BiGG, VMH, KEGG or MetaCyc, so a group may be only a fragment of its pathway.

1. Hydroxymethylpyrimidine kinase (CTP)
   4-Amino-5-hydroxymethyl-2-methylpyrimidine + CTP => 4-Amino-2-methyl-5-phosphomethylpyrimidine + CDP + H+  (cytosol)
   Genes: WP_008120271.1

2. Hydroxymethylpyrimidine kinase (UTP)
   4-Amino-5-hydroxymethyl-2-methylpyrimidine + UTP => 4-Amino-2-methyl-5-phosphomethylpyrimidine + H+ + UDP  (cytosol)
   Genes: WP_008120271.1

3. Hydroxymethylpyrimidine kinase (GTP)
   4-Amino-5-hydroxymethyl-2-methylpyrimidine + GTP => 4-Amino-2-methyl-5-phosphomethylpyrimidine + GDP + H+  (cytosol)
   Genes: WP_008120271.1

4. 2C-methyl-D-erythritol 2,4 cyclodiphosphate dehydratase
   2-C-methyl-D-erythritol 2,4-cyclodiphosphate + H+ + Ferredoxin (reduced form 4:2) => 1-hydroxy-2-methyl-2-(E)-butenyl 4-diphosphate + H2O + Ferredoxin (oxidized form 4:2)  (cytosol)
   Genes: WP_008118217.1

5. 5,10-methylenetetrahydrofolate reductase (FADH2), EC 1.7.99.5
   FADH2 + H+ + 5,10-Methylenetetrahydrofolate => 5-Methyltetrahydrofolate + FAD  (cytosol)
   Genes: WP_008119891.1

Subsystem: Vitamins and Cofactor Biosynthesis